Organism: Mus musculus
Category: Metabolic
Propagated by homology from PW025656

Description
A triglyceride (TG, triacylglycerol, TAG, or triacylglyceride) is an ester derived from glycerol and three fatty acids. Triglycerides are the main constituents of body fat in humans and other animals, as well as vegetable fat. They are also present in the blood to enable the bidirectional transference of adipose fat and blood glucose from the liver, and are a major component of human skin oils. (Wikipedia) De novo biosynthesis of triglycerides is also known as the phosphatidic acid pathway, and it is mainly associated with the liver and adipose tissue. All membrane-localized enzymes are coloured dark green in the image. First, dihydroxyacetone phosphate (or glycerone phosphate) from glycolysis is used by the cytosolic enzyme glycerol-3-phosphate dehydrogenase [NAD(+)] to synthesize sn-glycerol 3-phosphate. Second, the mitochondrial outer membrane enzyme glycerol-3-phosphate acyltransferase esterifies an acyl-group to the sn-1 position of sn-glycerol 3-phosphate to form 1-acyl-sn-glycerol 3-phosphate (lysophosphatidic acid or LPA). The next three steps are localized to the endoplasmic reticulum membrane. The enzyme 1-acyl-sn-glycerol-3-phosphate acyltransferase converts LPA into phosphatidic acid (1,2-diacyl-sn-glycerol 3-phosphate) by esterifying an acyl-group to the sn-2 position of the glycerol backbone. Next, magnesium-dependent phosphatidate phosphatase catalyzes the conversion of phosphatidic acid into diacylglycerol. Last, the enzyme diacylglycerol O-acyltransferase synthesizes triacylglycerol from diacylglycerol and a fatty acyl-CoA.

Reactions among these elements
1. Dihydroxyacetone phosphate + NADH => Glycerol 3-phosphate + NAD; catalysed by Glycerol-3-phosphate dehydrogenase [NAD(+)], cytoplasmic (Gpd1)
2. Arachidonyl-CoA + Glycerol 3-phosphate => Coenzyme A + LysoPA(20:4(5Z,8Z,11Z,14Z)/0:0); catalysed by Glycerol-3-phosphate acyltransferase (Gpam)
3. LysoPA(20:4(5Z,8Z,11Z,14Z)/0:0) + Tetracosanoyl-CoA   => Coenzyme A + PA(20:4(5Z,8Z,11Z,14Z)/24:0); catalysed by 1-Acyl-sn-glycerol-3-phosphate acyltransferase (Agpat2)
4. PA(20:4(5Z,8Z,11Z,14Z)/24:0) + Water => DG(20:4(5Z,8Z,11Z,14Z)/24:0/0:0) + Phosphate; catalysed by Phosphatidate phosphatase (Lpin1)
5. DG(20:4(5Z,8Z,11Z,14Z)/24:0/0:0) + Stearidonoyl-CoA => TG(20:4(5Z,8Z,11Z,14Z)/24:0/18:4(6Z,9Z,12Z,15Z)) + Coenzyme A; catalysed by Diacylglycerol O-acyltransferase

Proteins
Glycerol-3-phosphate dehydrogenase [NAD(+)], cytoplasmic (Gpd1, P13707); Glycerol-3-phosphate dehydrogenase [NAD(+)], cytoplasmic (Gpd1, Q5DTS5); Glycerol-3-phosphate acyltransferase; 1-acyl-sn-glycerol-3-phosphate acyltransferase

Genes in the diagram
Gpam, Agpat1, Lpin1, Dgat1

Metabolites
Arachidonyl-CoA; Coenzyme A; DG(20:4(5Z,8Z,11Z,14Z)/24:0/0:0); Dihydroxyacetone phosphate; Glycerol 3-phosphate; Hydrogen Ion; LysoPA(20:4(5Z,8Z,11Z,14Z)/0:0); NAD; NADH; PA(20:4(5Z,8Z,11Z,14Z)/24:0); Phosphate; Stearidonoyl-CoA; Tetracosanoyl-CoA  ; TG(20:4(5Z,8Z,11Z,14Z)/24:0/18:4(6Z,9Z,12Z,15Z)); Water

Pathway: De Novo Triacylglycerol Biosynthesis TG(20:4(5Z,8Z,11Z,14Z)/24:0/18:4(6Z,9Z,12Z,15Z)) (PW139576)